AGORA2 Enterococcus faecium E1071: Histidine metabolism
Organism: Enterococcus faecium E1071
3 reactions and 3 genes.

1. formimidoylglutamase, EC 3.5.3.8
   N-Formimidoyl-L-glutamate + H2O + H+ → Formamide + L-glutamate  (cytosol)
   Genes: EFME1071_RS13660

2. histidinol-phosphatase, EC 3.1.3.15
   H2O + L-Histidinol phosphate → L-Histidinol + phosphate  (cytosol)
   Genes: 535205.4.88_14.peg

3. N-Formyl-L-aspartate amidohydrolase
   H2O + N-Formyl-L-aspartate ⇌ L-aspartate + Formate  (cytosol)
   Genes: EFME1071_RS12130